One subsystem of Lactobacillus gallinarum strain An101 (Tjmoutinho/Lactobacillus), a genome-scale metabolic model of Lactobacillus gallinarum: 9 reactions and 9 genes.
The model file names no subsystems; reactions are grouped by the subsystem or pathway that their identifiers have in BiGG, VMH, KEGG or MetaCyc, so a group may be only a fragment of its pathway.

reaction | equation | compartment | EC | gene rule | PMID
sn-Glycero-3-phosphocholine glycerophosphohydrolase | H2O + Glycerophosphocholine -> H+ + Glycerol-3-phosphate + Choline | cytosol | 3.1.4.2, 3.1.4.46 | 52242_._8_._peg_._126 or 52242_._8_._peg_._1539 or 52242_._8_._peg_._933 | -
sn-Glycerol-3-phosphate:NADP+ 2-oxidoreductase | NADP + Glycerol-3-phosphate <-> NADPH + H+ + Glycerone-phosphate | cytosol | 1.1.1.94 | 52242_._8_._peg_._711 or 52242_._8_._peg_._711 | -
sn-Glycerol-3-phosphate:NAD+ 2-oxidoreductase | NAD + Glycerol-3-phosphate <-> NADH + H+ + Glycerone-phosphate | cytosol | 1.1.1.8, 1.1.1.94 | 52242_._8_._peg_._711 or 52242_._8_._peg_._711 | -
Acyl-CoA:glycerone-phosphate O-acyltransferase | Glycerone-phosphate + Acyl-CoA <-> CoA + Acylglycerone phosphate | cytosol | 2.3.1.42 | 52242_._8_._peg_._1826 | -
sn-Glycero-3-phosphoethanolamine glycerophosphohydrolase | H2O + Glycerophosphoethanolamine <-> H+ + Glycerol-3-phosphate + Aminoethanol | cytosol | 3.1.4.2, 3.1.4.46 | 52242_._8_._peg_._126 or 52242_._8_._peg_._1539 or 52242_._8_._peg_._933 | -
CTP:sn-glycerol-3-phosphate cytidylyltransferase | CTP + Glycerol-3-phosphate <-> PPi + CDPglycerol | cytosol | 2.7.7.39 | 52242_._8_._peg_._100 | -
ethanolamine ammonia-lyase (acetaldehyde-forming) | Aminoethanol <-> NH3 + Acetaldehyde | cytosol | 4.3.1.7 | 52242_._8_._peg_._1615 | -
ATP:choline phosphotransferase | ATP + Choline <-> ADP + H+ + Phosphocholine | cytosol | 2.7.1.32 | 52242_._8_._peg_._1879 | -
CTP:ethanolamine-phosphate cytidylyltransferase | CTP + Phosphoethanolamine <-> PPi + CDPethanolamine | cytosol | 2.7.7.14 | 52242_._8_._peg_._2009 | -

Genes: 52242_._8_._peg_._1615, 52242_._8_._peg_._711, 52242_._8_._peg_._126, 52242_._8_._peg_._1539, 52242_._8_._peg_._933, 52242_._8_._peg_._2009, 52242_._8_._peg_._1879, 52242_._8_._peg_._1826, 52242_._8_._peg_._100

Subsystem: Glycerophospholipid metabolism